# Microbial metabolism in diverse environments - Anaplasma phagocytophilum Dog2
KEGG pathway apd01120
Organism: Anaplasma phagocytophilum Dog2 (Prokaryotes > Bacteria > Alphaproteobacteria > Anaplasma)
Projected from a reference pathway through KEGG orthologs, so not all of it need apply to this organism.
Class: Pathway map

Pentose phosphate pathway, non-oxidative phase, fructose-6P => ribose-5P (module M00007, complete in this genome)
Step 1: D-Fructose 6-phosphate + D-Glyceraldehyde 3-phosphate <=> D-Erythrose 4-phosphate + D-Xylulose 5-phosphate (R01067, EC 2.2.1.1). Catalysed by transketolase: YYY_01290, YYY_01635.
Step 2: D-Erythrose 4-phosphate + D-Fructose 6-phosphate <=> Sedoheptulose 7-phosphate + D-Glyceraldehyde 3-phosphate. Sedoheptulose 7-phosphate + D-Glyceraldehyde 3-phosphate <=> D-Erythrose 4-phosphate + D-Fructose 6-phosphate (R08575, EC 2.2.1.2). Catalysed by transaldolase: YYY_02430.
Step 3: Sedoheptulose 7-phosphate + D-Glyceraldehyde 3-phosphate <=> D-Ribose 5-phosphate + D-Xylulose 5-phosphate (R01641, EC 2.2.1.1). Catalysed by transketolase: YYY_01290, YYY_01635.
Step 4: D-Xylulose 5-phosphate <=> D-Ribulose 5-phosphate. D-Ribulose 5-phosphate <=> D-Xylulose 5-phosphate (R01529, EC 5.1.3.1). Catalysed by ribulose-phosphate 3-epimerase: YYY_00010.
Step 5: D-Ribulose 5-phosphate <=> D-Ribose 5-phosphate. D-Ribose 5-phosphate <=> D-Ribulose 5-phosphate (R01056, EC 5.3.1.6). Catalysed by ribose 5-phosphate isomerase B: YYY_03060.

CAM (Crassulacean acid metabolism), light (module M00169, complete in this genome)
Step 1: (S)-Malate <=> Pyruvate + CO2. (S)-Malate + NADP+ <=> Pyruvate + CO2 + NADPH + H+ (R00216, EC 1.1.1.40). Catalysed by malate dehydrogenase (oxaloacetate-decarboxylating)(NADP+): YYY_00195.
Step 2: Pyruvate <=> Phosphoenolpyruvate. ATP + Pyruvate + Orthophosphate <=> AMP + Phosphoenolpyruvate + Diphosphate (R00206, EC 2.7.9.1). Catalysed by pyruvate, orthophosphate dikinase: YYY_00900.

Reductive pentose phosphate cycle (Calvin cycle) (module M00165, partly present)
Step 1: CO2 + D-Ribulose 1,5-bisphosphate <=> 3-Phospho-D-glycerate. Reaction R00024. No gene is listed for this step.
Step 2: 3-Phospho-D-glycerate <=> 3-Phospho-D-glyceroyl phosphate. ATP + 3-Phospho-D-glycerate <=> ADP + 3-Phospho-D-glyceroyl phosphate (R01512, EC 2.7.2.3). Catalysed by phosphoglycerate kinase: YYY_06190.
Step 3: 3-Phospho-D-glyceroyl phosphate <=> D-Glyceraldehyde 3-phosphate. D-Glyceraldehyde 3-phosphate + Orthophosphate + NAD+ <=> 3-Phospho-D-glyceroyl phosphate + NADH + H+ (R01061, EC 1.2.1.12). Catalysed by glyceraldehyde 3-phosphate dehydrogenase (phosphorylating): gapA (YYY_06330).
Step 4: D-Glyceraldehyde 3-phosphate <=> Glycerone phosphate (R01015, EC 5.3.1.1). Catalysed by triosephosphate isomerase (TIM): YYY_02970.
Step 5: D-Glyceraldehyde 3-phosphate + Glycerone phosphate <=> D-Fructose 1,6-bisphosphate. D-Fructose 1,6-bisphosphate <=> Glycerone phosphate + D-Glyceraldehyde 3-phosphate (R01068, EC 4.1.2.13). Catalysed by fructose-bisphosphate aldolase, class I: YYY_05890.
Step 6: D-Fructose 1,6-bisphosphate <=> D-Fructose 6-phosphate. D-Fructose 1,6-bisphosphate + H2O <=> D-Fructose 6-phosphate + Orthophosphate (R00762, EC 3.1.3.11). Catalysed by fructose-1,6-bisphosphatase II: glpX (YYY_01075).
Step 7: D-Fructose 6-phosphate + D-Glyceraldehyde 3-phosphate <=> D-Erythrose 4-phosphate + D-Xylulose 5-phosphate. Reaction R01067 (YYY_01290, YYY_01635), as in step 1 of module M00007.
Step 8: D-Erythrose 4-phosphate + Glycerone phosphate <=> Sedoheptulose 1,7-bisphosphate. Sedoheptulose 1,7-bisphosphate <=> Glycerone phosphate + D-Erythrose 4-phosphate (R01829, EC 4.1.2.13). Catalysed by fructose-bisphosphate aldolase, class I: YYY_05890.
Step 9: From the product of step 7: D-Erythrose 4-phosphate + D-Fructose 6-phosphate <=> Sedoheptulose 7-phosphate + D-Glyceraldehyde 3-phosphate. Reaction R08575 (YYY_02430), as in step 2 of module M00007.
Step 10: From the product of step 8: Sedoheptulose 1,7-bisphosphate <=> Sedoheptulose 7-phosphate. Reaction R01845. No gene is listed for this step.
Step 11: Sedoheptulose 7-phosphate + D-Glyceraldehyde 3-phosphate <=> D-Ribose 5-phosphate + D-Xylulose 5-phosphate. Reaction R01641 (YYY_01290, YYY_01635), as in step 3 of module M00007.
Step 12: D-Ribose 5-phosphate <=> D-Ribulose 5-phosphate. Reaction R01056 (YYY_03060), as in step 5 of module M00007.
Step 13: From the product of step 11: D-Xylulose 5-phosphate <=> D-Ribulose 5-phosphate. Reaction R01529 (YYY_00010), as in step 4 of module M00007.
Step 14: D-Ribulose 5-phosphate <=> D-Ribulose 1,5-bisphosphate. Reaction R01523. No gene is listed for this step.

Reductive citrate cycle (Arnon-Buchanan cycle) (module M00173, partly present)
Step 1: Acetyl-CoA <=> Pyruvate. Reaction R01196 or R10866. No gene is listed for this step.
Step 2: Pyruvate <=> Phosphoenolpyruvate. Reaction R00206 (YYY_00900), as in step 2 of module M00169.
Step 3: Phosphoenolpyruvate <=> Oxaloacetate. Reaction R00345. No gene is listed for this step.
Step 4: Oxaloacetate <=> (S)-Malate. (S)-Malate + NAD+ <=> Oxaloacetate + NADH + H+ (R00342, EC 1.1.1.37). Catalysed by malate dehydrogenase: YYY_02995.
Step 5: (S)-Malate <=> Fumarate. (S)-Malate <=> Fumarate + H2O (R01082, EC 4.2.1.2). Catalysed by fumarate hydratase, class II: fumC (YYY_01195).
Step 6: Fumarate <=> Succinate. Quinone + Succinate <=> Hydroquinone + Fumarate (R02164, EC 1.3.5.1). Catalysed by succinate dehydrogenase flavoprotein subunit: YYY_00770, YYY_00785; succinate dehydrogenase iron-sulfur subunit: sdhB (YYY_00775), sdhB (YYY_00790); succinate dehydrogenase cytochrome b subunit: YYY_04605; succinate dehydrogenase membrane anchor subunit: YYY_04600.
Step 7: Succinate <=> Succinyl-CoA. ATP + Succinate + CoA <=> ADP + Orthophosphate + Succinyl-CoA (R00405, EC 6.2.1.5). Catalysed by succinyl-CoA synthetase alpha subunit: YYY_04865; succinyl-CoA synthetase beta subunit: sucC (YYY_04860).
Step 8: Succinyl-CoA <=> 2-Oxoglutarate. Reaction R01197. No gene is listed for this step.
Step 9: 2-Oxoglutarate <=> Isocitrate. Isocitrate + NADP+ <=> 2-Oxoglutarate + CO2 + NADPH + H+ (R00267, EC 1.1.1.42). Catalysed by isocitrate dehydrogenase: YYY_05455.
Step 10: Isocitrate <=> cis-Aconitate. Isocitrate <=> cis-Aconitate + H2O (R01900, EC 4.2.1.3). Catalysed by aconitate hydratase: acnA (YYY_05195).
Step 11: cis-Aconitate <=> Citrate. Citrate <=> cis-Aconitate + H2O (R01325, EC 4.2.1.3). Catalysed by aconitate hydratase: acnA.
Step 12: Citrate <=> (3S)-Citryl-CoA. Reaction R01322. No gene is listed for this step.
Step 13: (3S)-Citryl-CoA <=> Oxaloacetate + Acetyl-CoA. Reaction R00354. No gene is listed for this step.

Further reactions
  Propanoyl-CoA <=> (S)-Methylmalonyl-CoA. ATP + Propanoyl-CoA + HCO3- <=> ADP + Orthophosphate + (S)-Methylmalonyl-CoA (R01859, EC 6.4.1.3). Catalysed by propionyl-CoA carboxylase alpha subunit: YYY_01765; propionyl-CoA carboxylase beta subunit: YYY_02060.
  Oxaloacetate + Acetyl-CoA <=> Citrate. Citrate + CoA <=> Acetyl-CoA + H2O + Oxaloacetate (R00351, EC 2.3.3.1). Catalysed by citrate synthase: gltA (YYY_05765).
  Isocitrate <=> Oxalosuccinate. Isocitrate + NADP+ <=> Oxalosuccinate + NADPH + H+ (R01899, EC 1.1.1.42). Catalysed by isocitrate dehydrogenase: YYY_05455.
  Oxalosuccinate <=> 2-Oxoglutarate. Oxalosuccinate <=> 2-Oxoglutarate + CO2 (R00268, EC 1.1.1.42). Catalysed by isocitrate dehydrogenase: YYY_05455.
  Glycine <=> L-Serine. 5,10-Methylenetetrahydrofolate + Glycine + H2O <=> Tetrahydrofolate + L-Serine (R00945, EC 2.1.2.1). Catalysed by glycine hydroxymethyltransferase: YYY_00755.
  2-Phospho-D-glycerate <=> Phosphoenolpyruvate. 2-Phospho-D-glycerate <=> Phosphoenolpyruvate + H2O (R00658, EC 4.2.1.11). Catalysed by enolase 1/2/3: eno (YYY_03285).
  10-Formyltetrahydrofolate <=> 5,10-Methenyltetrahydrofolate. 5,10-Methenyltetrahydrofolate + H2O <=> 10-Formyltetrahydrofolate + H+ (R01655, EC 3.5.4.9). Catalysed by methylenetetrahydrofolate dehydrogenase (NADP+) / methenyltetrahydrofolate cyclohydrolase: YYY_00855.
  5,10-Methenyltetrahydrofolate <=> 5,10-Methylenetetrahydrofolate. 5,10-Methylenetetrahydrofolate + NADP+ <=> 5,10-Methenyltetrahydrofolate + NADPH (R01220, EC 1.5.1.5). Catalysed by methylenetetrahydrofolate dehydrogenase (NADP+) / methenyltetrahydrofolate cyclohydrolase: YYY_00855.
  (2R)-3-Sulfolactate <=> 3-Sulfopyruvate. (2R)-3-Sulfolactate + NAD+ <=> 3-Sulfopyruvate + NADH + H+ (R07136, EC 1.1.1.37). Catalysed by malate dehydrogenase: YYY_02995.
  4-Phospho-L-aspartate <=> L-Aspartate 4-semialdehyde. L-Aspartate 4-semialdehyde + Orthophosphate + NADP+ <=> 4-Phospho-L-aspartate + NADPH + H+ (R02291, EC 1.2.1.11). Catalysed by aspartate-semialdehyde dehydrogenase: YYY_06315.
  (Z)-But-2-ene-1,2,3-tricarboxylate <=> (2S,3R)-3-Hydroxybutane-1,2,3-tricarboxylate. (2S,3R)-3-Hydroxybutane-1,2,3-tricarboxylate <=> (Z)-But-2-ene-1,2,3-tricarboxylate + H2O (R04425, EC 4.2.1.99). Catalysed by aconitate hydratase A / 2-methylisocitrate dehydratase: acnA.
  Pyruvate <=> Acetyl-CoA. Pyruvate + CoA + NAD+ <=> Acetyl-CoA + CO2 + NADH + H+ (R00209, EC 1.2.1.104). Catalysed by pyruvate dehydrogenase E1 component subunit alpha: YYY_00410; pyruvate dehydrogenase E1 component subunit beta: YYY_06125; dihydrolipoyl dehydrogenase: YYY_00315, YYY_01935, YYY_04940; pyruvate dehydrogenase E2 component (dihydrolipoyllysine-residue acetyltransferase): YYY_05885.
  L-Glutamate <=> 2-Oxoglutarate. L-Glutamate + NAD+ + H2O <=> 2-Oxoglutarate + Ammonia + NADH + H+ (R00243, EC 1.4.1.2). Catalysed by glutamate dehydrogenase: YYY_02680.
  2-Oxoglutarate <=> Succinyl-CoA. 2-Oxoglutarate + CoA + NAD+ <=> Succinyl-CoA + CO2 + NADH + H+ (R08549, EC 1.2.1.105). Catalysed by 2-oxoglutarate dehydrogenase E1 component: sucA (YYY_03975); dihydrolipoyl dehydrogenase: YYY_00315, YYY_01935, YYY_04940; 2-oxoglutarate dehydrogenase E2 component (dihydrolipoamide succinyltransferase): YYY_05600.
  L-Glutamate <=> L-Glutamyl-tRNA(Glu). tRNA(Glu) + L-Glutamate + ATP <=> L-Glutamyl-tRNA(Glu) + Diphosphate + AMP (R05578, EC 6.1.1.17). Catalysed by glutamyl-tRNA synthetase: YYY_00350, YYY_02030.
  5-Aminolevulinate <=> Porphobilinogen. 2 5-Aminolevulinate <=> Porphobilinogen + 2 H2O (R00036, EC 4.2.1.24). Catalysed by porphobilinogen synthase: YYY_03930.
  Porphobilinogen <=> Hydroxymethylbilane. 4 Porphobilinogen + H2O <=> Hydroxymethylbilane + 4 Ammonia (R00084, EC 2.5.1.61). Catalysed by hydroxymethylbilane synthase: YYY_03505.
  Hydroxymethylbilane <=> Uroporphyrinogen III. Hydroxymethylbilane <=> Uroporphyrinogen III + H2O (R03165, EC 4.2.1.75). Catalysed by uroporphyrinogen-III synthase: YYY_01720.
  D-Ribose 5-phosphate <=> 5-Phospho-alpha-D-ribose 1-diphosphate. ATP + D-Ribose 5-phosphate <=> AMP + 5-Phospho-alpha-D-ribose 1-diphosphate (R01049, EC 2.7.6.1). Catalysed by ribose-phosphate pyrophosphokinase: YYY_05170.
  L-Serine <=> 5,10-Methylenetetrahydromethanopterin. L-Serine + 5,6,7,8-Tetrahydromethanopterin <=> 5,10-Methylenetetrahydromethanopterin + Glycine + H2O (R09099, EC 2.1.2.1). Catalysed by glycine hydroxymethyltransferase: YYY_00755.
  2-Phospho-D-glycerate <=> 3-Phospho-D-glycerate (R01518, EC 5.4.2.12). Catalysed by 2,3-bisphosphoglycerate-independent phosphoglycerate mutase: YYY_01915.
  4-Hydroxybenzoate <=> Phenol. 4-Hydroxybenzoate <=> Phenol + CO2 (R01238, EC 4.1.1.61). Catalysed by flavin prenyltransferase: YYY_03520.
  3,4-Dihydroxybenzoate <=> 3-Carboxy-cis,cis-muconate. 3,4-Dihydroxybenzoate + Oxygen <=> 3-Carboxy-cis,cis-muconate (R01631, EC 1.13.11.3). Catalysed by protocatechuate 3,4-dioxygenase, beta subunit: YYY_01130.
  Ammonia <=> L-Glutamine. ATP + L-Glutamate + Ammonia <=> ADP + Orthophosphate + L-Glutamine (R00253, EC 6.3.1.2). Catalysed by glutamine synthetase: YYY_04900, glnA (YYY_05830).
  D-Fructose 1-phosphate <=> Glycerone phosphate. D-Fructose 1-phosphate <=> Glycerone phosphate + D-Glyceraldehyde (R02568, EC 4.1.2.13). Catalysed by fructose-bisphosphate aldolase, class I: YYY_05890.
  Pyridoxamine <=> Pyridoxal. Pyridoxamine + H2O + Oxygen <=> Pyridoxal + Ammonia + Hydrogen peroxide (R01710, EC 1.4.3.5). Catalysed by pyridoxamine 5'-phosphate oxidase: YYY_04650.
  Pyridoxine <=> Pyridoxal. Pyridoxine + Oxygen <=> Pyridoxal + Hydrogen peroxide (R01711, EC 1.4.3.5). Catalysed by pyridoxamine 5'-phosphate oxidase: YYY_04650.
  D-Allose 6-phosphate <=> D-Allulose 6-phosphate (R09030, EC 5.3.1.6). Catalysed by ribose 5-phosphate isomerase B: YYY_03060.
  N-Succinyl-LL-2,6-diaminoheptanedioate <=> N-Succinyl-2-L-amino-6-oxoheptanedioate. N-Succinyl-LL-2,6-diaminoheptanedioate + 2-Oxoglutarate <=> N-Succinyl-2-L-amino-6-oxoheptanedioate + L-Glutamate (R04475, EC 2.6.1.17). Catalysed by acetylornithine/N-succinyldiaminopimelate aminotransferase: argD (YYY_04355).

Modules complete in this genome
  Pentose phosphate pathway, non-oxidative phase, fructose-6P => ribose-5P (M00007)
  CAM (Crassulacean acid metabolism), light (M00169)
